Glycolysis / Gluconeogenesis in Campylobacter fetus subsp. testudinum
Subsystem of 1507806.50 (emmamglass/Bacterial_Pathogens_GENRE_Database), a genome-scale metabolic model of Campylobacter fetus subsp. testudinum. It holds 18 reactions and 20 genes.
The model file names no subsystems; reactions are grouped by the subsystem or pathway that their identifiers have in BiGG, VMH, KEGG or MetaCyc, so a group may be only a fragment of its pathway.
The model names genes by KEGG entries, such as camp:CFT03427_0108. These are probably homologs, not this organism's own genes.

1. Phosphoglucomutase, EC 5.4.2.2, 5.4.2.5
   Glucose-1-phosphate <=> D-glucose-6-phosphate  (cytosol)
   Genes: camp:CFT03427_0108 or scou:SCORR_v1c07590

2. Glucose-6-Phosphate Isomerase, EC 5.1.3.15, 5.3.1.9
   D-glucose-6-phosphate <=> beta-D-Glucose 6-phosphate  (cytosol)
   Genes: bcw:Q7M_741 or camp:CFT03427_0084

3. Glucose-6-Phosphate Isomerase, EC 5.3.1.9
   beta-D-Glucose 6-phosphate <=> D-fructose-6-phosphate  (cytosol)
   Genes: bcw:Q7M_741 or camp:CFT03427_0084

4. RXN-6182, EC 5.3.1.9
   6-O-phosphonato-alpha-D-glucopyranose <=> 6-O-phosphonato-beta-D-fructofuranose  (cytosol)
   Genes: bcw:Q7M_741 or camp:CFT03427_0084

5. D-fructose 1,6-diphosphatase, EC 3.1.3.11
   H2O + 1,6-di-O-phosphonato-beta-D-fructofuranose <=> Phosphate + 6-O-phosphonato-beta-D-fructofuranose  (cytosol)
   Genes: camp:CFT03427_0786

6. ATP:oxaloacetate carboxy-lyase (transphosphorylating), EC 4.1.1.49
   ATP + Oxaloacetate <=> ADP + CO2 + Phosphoenolpyruvate  (cytosol)
   Genes: camp:CFT03427_1268

7. Gtp:Oxaloacetate Carboxy-Lyase (Adding Gtp;Phosphoenolpyruvate-Forming), EC 4.1.1.32
   Oxaloacetate + GTP <=> CO2 + GDP + Phosphoenolpyruvate  (cytosol)
   Genes: tbz:BK011_03200

8. 14-3-2-protein, EC 4.2.1.11
   2-Phospho-D-glycerate <=> H2O + Phosphoenolpyruvate  (cytosol)
   Genes: camp:CFT03427_0210

9. ATP:pyruvate 2-O-phosphotransferase, EC 2.7.1.40
   ADP + Phosphoenolpyruvate + H+ <=> ATP + Pyruvate  (cytosol)
   Genes: camp:CFT03427_0633

10. pyruvate dehydrogenase E1 component alpha subunit, EC 1.2.4.1, 2.2.1.6, 4.1.1.1
   Pyruvate + TPP + H+ => CO2 + 2-Hydroxyethyl-ThPP  (cytosol)
   Genes: camp:CFT03427_0810 or cff:CFF8240_0817

11. pyruvate synthase, EC 1.2.7.-, 1.2.7.1
   CoA + Pyruvate + 2 Oxidizedferredoxin <=> CO2 + Acetyl-CoA + H+ + 2 Reducedferredoxin  (cytosol)
   Genes: camp:CFT03427_0901 or camp:CFT03427_0900 or camp:CFT03427_0401

12. DIHYDLIPACETRANS-RXN, EC 2.3.1.12
   Dihydrolipoamide + Acetyl-CoA <=> S-Acetyldihydrolipoamide + CoA  (cytosol)
   Genes: vmo:VMUT_1161

13. 1,6-Diphosphofructose aldolase, EC 4.1.2.13
   1,6-di-O-phosphonato-beta-D-fructofuranose <=> Glycerone-phosphate + Glyceraldehyde3-phosphate  (cytosol)
   Genes: camp:CFT03427_0519

14. Triosephosphate Isomerase, EC 5.3.1.1
   Glyceraldehyde3-phosphate <=> Glycerone-phosphate  (cytosol)
   Genes: camp:CFT03427_1391

15. 3-phosphoglyceraldehyde dehydrogenase, EC 1.2.1.12, 1.2.1.59
   NAD + Phosphate + Glyceraldehyde3-phosphate <=> NADH + H+ + 1,3-Bisphospho-D-glycerate  (cytosol)
   Genes: camp:CFT03427_1393

16. 3-PGK, EC 2.7.2.3
   ATP + 3-Phosphoglycerate <=> ADP + 1,3-Bisphospho-D-glycerate  (cytosol)
   Genes: camp:CFT03427_1392

17. Itp:Oxaloacetate Carboxy-Lyase (Adding Itp; Phosphoenolpyruvate-Forming), EC 4.1.1.32
   Oxaloacetate + ITP => CO2 + Phosphoenolpyruvate + IDP  (cytosol)
   Genes: tbz:BK011_03200

18. 2-Phospho-D-glycerate 2,3-phosphomutase, EC 5.4.2.1, 5.4.2.11, 5.4.2.12
   3-Phosphoglycerate <=> 2-Phospho-D-glycerate  (cytosol)
   Genes: camp:CFT03427_1324

Genes: camp:CFT03427_0108, scou:SCORR_v1c07590, bcw:Q7M_741, camp:CFT03427_0084, camp:CFT03427_0810, cff:CFF8240_0817, camp:CFT03427_0901, camp:CFT03427_0900, camp:CFT03427_0401, camp:CFT03427_1391, camp:CFT03427_1268, camp:CFT03427_0519, tbz:BK011_03200, camp:CFT03427_1324, camp:CFT03427_0210, camp:CFT03427_1392, camp:CFT03427_1393, camp:CFT03427_0786, vmo:VMUT_1161, camp:CFT03427_0633